A KEGG organism pathway
Organism: Arthrobacter sp. ATA002 (Prokaryotes > Bacteria > Actinomycetota > Arthrobacter)
Derived from the reference map by orthology, which does not show that the pathway is active here.
Only part of this genome's gene assignments is listed here. (part 3 of 3)

Further reactions
  Malonyl-[acyl-carrier protein] + Hexadecanoyl-[acp] <=> 3-Oxostearoyl-[acp]. Hexadecanoyl-[acp] + Malonyl-[acyl-carrier protein] <=> 3-Oxostearoyl-[acp] + Acyl-carrier protein + CO2 (R07762, EC 2.3.1.179). Catalysed by 3-oxoacyl-[acyl-carrier-protein] synthase II: fabF.
  3-Oxostearoyl-[acp] <=> (3R)-3-Hydroxyoctadecanoyl-[acyl-carrier protein]. 3-Oxostearoyl-[acp] + NADPH + H+ <=> (3R)-3-Hydroxyoctadecanoyl-[acyl-carrier protein] + NADP+ (R07763, EC 1.1.1.100). Catalysed by 3-oxoacyl-[acyl-carrier protein] reductase: OL239_06310, OL239_09075.
  Retinol <=> Retinal. Retinol + NAD+ <=> Retinal + NADH + H+ (R02124, EC 1.1.1.1). Catalysed by alcohol dehydrogenase, propanol-preferring: OL239_11950.
  3-Oxopropanoate <=> beta-Alanine. beta-Alanine + 2-Oxoglutarate <=> 3-Oxopropanoate + L-Glutamate (R00908, EC 2.6.1.19). Catalysed by 4-aminobutyrate aminotransferase / (S)-3-amino-2-methylpropionate transaminase / 5-aminovalerate transaminase: gabT.
  Propanoyl-CoA <=> Propanoyl phosphate. Propanoyl-CoA + Orthophosphate <=> Propanoyl phosphate + CoA (R00921, EC 2.3.1.8). Catalysed by phosphate acetyltransferase: pta.
  L-Glutamate <=> L-Glutamine. L-Glutamine + H2O <=> L-Glutamate + Ammonia (R00256, EC 3.5.1.2, 6.3.5.5). Catalysed by glutaminase: glsA (OL239_15985); carbamoyl-phosphate synthase small subunit: carA.
  L-Glutamate <=> D-Glutamate (R00260, EC 5.1.1.3). Catalysed by glutamate racemase: murI (OL239_06610).
  Acetate <=> Acetyl adenylate. ATP + Acetate <=> Diphosphate + Acetyl adenylate (R00316, EC 6.2.1.1). Catalysed by acetyl-CoA synthetase: acs.
  Acetyl adenylate <=> Acetyl-CoA. Acetyl adenylate + CoA <=> AMP + Acetyl-CoA (R00236, EC 6.2.1.1). Catalysed by acetyl-CoA synthetase: acs.
  Pyruvate <=> Acetyl-CoA. Pyruvate + CoA + NAD+ <=> Acetyl-CoA + CO2 + NADH + H+ (R00209, EC 1.2.1.104). Catalysed by pyruvate dehydrogenase E1 component: aceE (OL239_07555); dihydrolipoyl dehydrogenase: lpdA; pyruvate dehydrogenase E2 component (dihydrolipoyllysine-residue acetyltransferase): sucB (OL239_13015).
  Pyruvate <=> L-Cysteine. L-Cysteine + H2O <=> Hydrogen sulfide + Pyruvate + Ammonia (R00782, EC 4.4.1.13). Catalysed by cysteine-S-conjugate beta-lyase: OL239_05090.
  L-Cystine <=> Thiocysteine. L-Cystine + H2O <=> Pyruvate + Ammonia + Thiocysteine (R02408, EC 4.4.1.13). Catalysed by cysteine-S-conjugate beta-lyase: OL239_05090.
  3-Sulfino-L-alanine <=> Sulfur dioxide. 3-Sulfino-L-alanine <=> L-Alanine + Sulfur dioxide (R00863, EC 4.1.1.12). Catalysed by aspartate 4-decarboxylase: OL239_10385.
  Phosphoenolpyruvate <=> Pyruvate. Nucleoside triphosphate + Pyruvate <=> NDP + Phosphoenolpyruvate (R02320, EC 2.7.1.40). Catalysed by pyruvate kinase: pyk.
  Oxaloacetate <=> L-Aspartate. L-Aspartate + H2O + Oxygen <=> Oxaloacetate + Ammonia + Hydrogen peroxide (R00357, EC 1.4.3.16). Catalysed by L-aspartate oxidase: nadB.
  2-Oxoglutarate <=> Succinyl-CoA. 2-Oxoglutarate + CoA + NAD+ <=> Succinyl-CoA + CO2 + NADH + H+ (R08549, EC 1.2.1.105). Catalysed by dihydrolipoyl dehydrogenase: lpdA.
  D-Glutamate <=> D-Glutamine. D-Glutamine + H2O <=> D-Glutamate + Ammonia (R01579, EC 3.5.1.2). Catalysed by glutaminase: glsA.
  (S)-Methylmalonate semialdehyde <=> L-3-Aminoisobutanoate. L-3-Aminoisobutanoate + 2-Oxoglutarate <=> (S)-Methylmalonate semialdehyde + L-Glutamate (R04188, EC 2.6.1.22). Catalysed by 4-aminobutyrate aminotransferase / (S)-3-amino-2-methylpropionate transaminase / 5-aminovalerate transaminase: gabT.
  2-Phenylacetamide <=> Phenylacetic acid. 2-Phenylacetamide + H2O <=> Phenylacetic acid + Ammonia (R02540, EC 3.5.1.4). Catalysed by amidase: OL239_00740.
  Mandelonitrile <=> Prunasin. Prunasin + H2O <=> Mandelonitrile + D-Glucose (R02558, EC 3.2.1.21). Catalysed by beta-glucosidase: OL239_05405.
  Prunasin <=> Amygdalin. Prunasin + D-Glucose <=> Amygdalin + H2O (R02985, EC 3.2.1.21). Catalysed by beta-glucosidase: OL239_05405.
  Quercetin <=> Isoquercitrin. Isoquercitrin + H2O <=> Quercetin + beta-D-Glucose (R13065, EC 3.2.1.21). Catalysed by beta-glucosidase: OL239_05405.
  Itaconate <=> Itaconyl-CoA. ATP + Itaconate + CoA <=> ADP + Orthophosphate + Itaconyl-CoA (R02404, EC 6.2.1.5). Catalysed by succinyl-CoA synthetase alpha subunit: sucD; succinyl-CoA synthetase beta subunit: sucC.
  2-Deoxy-5-keto-D-gluconic acid 6-phosphate <=> 2-Deoxy-5-keto-D-gluconic acid. 2-Deoxy-5-keto-D-gluconic acid + ATP <=> 2-Deoxy-5-keto-D-gluconic acid 6-phosphate + ADP (R05661, EC 2.7.1.92). Catalysed by 5-dehydro-2-deoxygluconokinase: iolC (OL239_12135).
  D-Ribulose 5-phosphate <=> D-Ribulose. ATP + D-Ribulose <=> ADP + D-Ribulose 5-phosphate (R01526, EC 2.7.1.16). Catalysed by L-ribulokinase: araB (OL239_10280).
  GDP <=> GTP. GTP + Pyruvate <=> GDP + Phosphoenolpyruvate (R00430, EC 2.7.1.40). Catalysed by pyruvate kinase: pyk.
  Guanine <=> GMP. GMP + Diphosphate <=> Guanine + 5-Phospho-alpha-D-ribose 1-diphosphate (R01229, EC 2.4.2.8). Catalysed by hypoxanthine phosphoribosyltransferase: hpt (OL239_00665).
  Xanthine <=> Xanthosine 5'-phosphate. Xanthosine 5'-phosphate + Diphosphate <=> Xanthine + 5-Phospho-alpha-D-ribose 1-diphosphate (R02142, EC 2.4.2.8). Catalysed by hypoxanthine phosphoribosyltransferase: hpt.
  Xanthosine <=> Xanthine. Xanthosine + Orthophosphate <=> Xanthine + alpha-D-Ribose 1-phosphate (R02297, EC 2.4.2.1). Catalysed by purine-nucleoside phosphorylase: OL239_14735.
  dGTP <=> dGMP. dGTP + H2O <=> dGMP + Diphosphate (R01855, EC 3.6.1.-). Catalysed by XTP/dITP diphosphohydrolase: rdgB (OL239_06625).
  Deoxyguanosine <=> Guanine. Deoxyguanosine + Orthophosphate <=> Guanine + 2-Deoxy-D-ribose 1-phosphate (R01969, EC 2.4.2.1). Catalysed by purine-nucleoside phosphorylase: OL239_14735.
  Tetrahydrofolate <=> 10-Formyltetrahydrofolate. 10-Formyltetrahydrofolate + H2O <=> Formate + Tetrahydrofolate (R00944, EC 3.5.1.10). Catalysed by formyltetrahydrofolate deformylase: purU (OL239_15640).
  Tetrahydrofolate <=> 5,10-Methenyltetrahydrofolate. 5'-Phosphoribosylglycinamide + 5,10-Methenyltetrahydrofolate + H2O <=> 5'-Phosphoribosyl-N-formylglycinamide + Tetrahydrofolate (R04326, EC 2.1.2.2). Catalysed by phosphoribosylglycinamide formyltransferase 1: purN.
  Adenosine <=> Adenine. Adenosine + Orthophosphate <=> Adenine + alpha-D-Ribose 1-phosphate (R01561, EC 2.4.2.1). Catalysed by purine-nucleoside phosphorylase: OL239_14735.
  AMP <=> Adenine. AMP + Diphosphate <=> Adenine + 5-Phospho-alpha-D-ribose 1-diphosphate (R00190, EC 2.4.2.7). Catalysed by adenine phosphoribosyltransferase: OL239_13685.
  dATP <=> dADP. dATP + Pyruvate <=> dADP + Phosphoenolpyruvate (R01138, EC 2.7.1.40). Catalysed by pyruvate kinase: pyk.
  Deoxyadenosine <=> Adenine. Deoxyadenosine + Orthophosphate <=> Adenine + 2-Deoxy-D-ribose 1-phosphate (R02557, EC 2.4.2.1). Catalysed by purine-nucleoside phosphorylase: OL239_14735.
  1-(5'-Phosphoribosyl)-5-amino-4-imidazolecarboxamide <=> 5-Amino-4-imidazolecarboxyamide. 1-(5'-Phosphoribosyl)-5-amino-4-imidazolecarboxamide + Diphosphate <=> 5-Amino-4-imidazolecarboxyamide + 5-Phospho-alpha-D-ribose 1-diphosphate (R04378, EC 2.4.2.7). Catalysed by adenine phosphoribosyltransferase: OL239_13685.
  Inosine <=> Hypoxanthine. Inosine + H2O <=> Hypoxanthine + D-Ribose (R01770, EC 3.2.2.2). Catalysed by inosine/uridine nucleosidase: OL239_17405.
  Hypoxanthine <=> Deoxyinosine. Deoxyinosine + Orthophosphate <=> Hypoxanthine + 2-Deoxy-D-ribose 1-phosphate (R02748, EC 2.4.2.1). Catalysed by purine-nucleoside phosphorylase: OL239_14735.
  IMP <=> Hypoxanthine. IMP + Diphosphate <=> Hypoxanthine + 5-Phospho-alpha-D-ribose 1-diphosphate (R01132, EC 2.4.2.8). Catalysed by hypoxanthine phosphoribosyltransferase: hpt.
  Dimethylallyl diphosphate <=> tRNA containing 6-isopentenyladenosine. Dimethylallyl diphosphate + tRNA adenine <=> Diphosphate + tRNA containing 6-isopentenyladenosine (R01122, EC 2.5.1.75). Catalysed by tRNA dimethylallyltransferase: miaA (OL239_13920).
  3-Methyl-2-oxobutanoic acid <=> [Dihydrolipoyllysine-residue (2-methylpropanoyl)transferase] S-(2-methylpropanoyl)dihydrolipoyllysine. 3-Methyl-2-oxobutanoic acid + Enzyme N6-(lipoyl)lysine <=> [Dihydrolipoyllysine-residue (2-methylpropanoyl)transferase] S-(2-methylpropanoyl)dihydrolipoyllysine + CO2 (R01701, EC 1.2.4.4). Catalysed by 2-oxoisovalerate dehydrogenase E1 component subunit alpha: pdhA.
  2-Oxobutanoate <=> 2-(alpha-Hydroxypropyl)thiamine diphosphate. 2-Oxobutanoate + Thiamin diphosphate <=> 2-(alpha-Hydroxypropyl)thiamine diphosphate + CO2 (R10996, EC 1.2.4.4). Catalysed by 2-oxoisovalerate dehydrogenase E1 component subunit alpha: pdhA.
  2-(alpha-Hydroxypropyl)thiamine diphosphate <=> Enzyme N6-(S-propyldihydrolipoyl)lysine. 2-(alpha-Hydroxypropyl)thiamine diphosphate + Enzyme N6-(lipoyl)lysine <=> Enzyme N6-(S-propyldihydrolipoyl)lysine + Thiamin diphosphate (R10997, EC 1.2.4.4). Catalysed by 2-oxoisovalerate dehydrogenase E1 component subunit alpha: pdhA.
  (S)-3-Methyl-2-oxopentanoic acid <=> [Dihydrolipoyllysine-residue (2-methylpropanoyl)transferase] S-(2-methylbutanoyl)dihydrolipoyllysine. (S)-3-Methyl-2-oxopentanoic acid + Enzyme N6-(lipoyl)lysine <=> [Dihydrolipoyllysine-residue (2-methylpropanoyl)transferase] S-(2-methylbutanoyl)dihydrolipoyllysine + CO2 (R04225, EC 1.2.4.4). Catalysed by 2-oxoisovalerate dehydrogenase E1 component subunit alpha: pdhA.
  alpha-D-Glucose <=> D-Fructose (R00878, EC 5.3.1.5). Catalysed by xylose isomerase: xylA (OL239_16425).
  Cytidine <=> Uridine. Cytidine + H2O <=> Uridine + Ammonia (R01878, EC 3.5.4.5). Catalysed by cytidine deaminase: OL239_15510.
  Uridine <=> Uracil. Uridine + H2O <=> Uracil + D-Ribose (R01080, EC 3.2.2.3). Catalysed by inosine/uridine nucleosidase: OL239_17405.
  CDP <=> CMP. ATP + CMP <=> ADP + CDP (R00512, EC 2.7.4.25). Catalysed by CMP/dCMP kinase: cmk (OL239_13515).
  dCTP <=> dUTP. dCTP + H2O <=> dUTP + Ammonia (R02325, EC 3.5.4.13). Catalysed by dCTP deaminase: dcd (OL239_03120).
  dUDP <=> dUMP. ATP + dUMP <=> ADP + dUDP (R02098, EC 2.7.4.9). Catalysed by dTMP kinase: tmk.
  Hydroxyproline <=> L-1-Pyrroline-3-hydroxy-5-carboxylate. Hydroxyproline + NAD+ <=> L-1-Pyrroline-3-hydroxy-5-carboxylate + NADH + H+ (R03291, EC 1.5.1.2). Catalysed by pyrroline-5-carboxylate reductase: proC.
  Hydroxyproline <=> L-1-Pyrroline-3-hydroxy-5-carboxylate. Hydroxyproline + NADP+ <=> L-1-Pyrroline-3-hydroxy-5-carboxylate + NADPH + H+ (R03293, EC 1.5.1.2). Catalysed by pyrroline-5-carboxylate reductase: proC.
  alpha-D-Ribose 1-phosphate <=> D-Ribose 5-phosphate (R01057, EC 5.4.2.2). Catalysed by phosphoglucomutase: pgm.
  UMP <=> Uracil. UMP + Diphosphate <=> Uracil + 5-Phospho-alpha-D-ribose 1-diphosphate (R00966, EC 2.4.2.9). Catalysed by uracil phosphoribosyltransferase: upp (OL239_18585); pyrimidine operon attenuation protein / uracil phosphoribosyltransferase: pyrR (OL239_08545).
  Thiamin diphosphate <=> Thiamin monophosphate. Thiamin diphosphate + H2O <=> Thiamin monophosphate + Orthophosphate (R00615, EC 3.6.1.-). Catalysed by ribosome biogenesis GTPase / thiamine phosphate phosphatase: rsgA.
  Links Ubiquinol and Ubiquinone. 2 Ubiquinol + Oxygen + 4 H+ <=> 2 Ubiquinone + 2 H2O + 4 H+ (R11325, EC 7.1.1.7). Catalysed by cytochrome bd ubiquinol oxidase subunit II: cydB (OL239_12955).
  UDP-N-acetylmuramoyl-L-alanyl-D-glutamyl-6-carboxy-L-lysyl-D-alanyl-D-alanine <=> Undecaprenyl-diphospho-N-acetylmuramoyl-L-alanyl-D-glutamyl-meso-2,6-diaminopimeloyl-D-alanyl-D-alanine. UDP-N-acetylmuramoyl-L-alanyl-D-glutamyl-6-carboxy-L-lysyl-D-alanyl-D-alanine + di-trans,poly-cis-Undecaprenyl phosphate <=> UMP + Undecaprenyl-diphospho-N-acetylmuramoyl-L-alanyl-D-glutamyl-meso-2,6-diaminopimeloyl-D-alanyl-D-alanine (R05630, EC 2.7.8.13). Catalysed by phospho-N-acetylmuramoyl-pentapeptide-transferase: mraY (OL239_13280).
  Sucrose <=> D-Glucose + D-Fructose. Sucrose + H2O <=> D-Fructose + D-Glucose (R00801, EC 3.2.1.20). Catalysed by alpha-glucosidase: OL239_18035.
  Cellobiose <=> D-Glucose. Cellobiose + H2O <=> 2 D-Glucose (R00306, EC 3.2.1.21). Catalysed by beta-glucosidase: OL239_05405.
  Cellodextrin <=> Cellobiose. Cellodextrin + (n-2) H2O <=> (n-2) D-Glucose + Cellobiose (R02887, EC 3.2.1.21). Catalysed by beta-glucosidase: OL239_05405.
  beta-D-Glucoside <=> D-Glucose. beta-D-Glucoside + H2O <=> D-Glucose + ROH (R03527, EC 3.2.1.21). Catalysed by beta-glucosidase: OL239_05405.
  D-Glucarate <=> 5-Dehydro-4-deoxy-D-glucarate. D-Glucarate <=> 5-Dehydro-4-deoxy-D-glucarate + H2O (R02752, EC 4.2.1.40). Catalysed by glucarate dehydratase: gudD (OL239_16270).
  5-Dehydro-4-deoxy-D-glucarate <=> 2,5-Dioxopentanoate. 5-Dehydro-4-deoxy-D-glucarate <=> 2,5-Dioxopentanoate + H2O + CO2 (R02279, EC 4.2.1.41). Catalysed by 5-dehydro-4-deoxyglucarate dehydratase: kdgD (OL239_16260).
  D-Glucarate <=> 2-Dehydro-3-deoxy-D-glucarate. D-Glucarate <=> 2-Dehydro-3-deoxy-D-glucarate + H2O (R08056, EC 4.2.1.40). Catalysed by glucarate dehydratase: gudD.
  L-Xylulose <=> L-Xylulose 1-phosphate. ATP + L-Xylulose <=> ADP + L-Xylulose 1-phosphate (R01902, EC 2.7.1.5). Catalysed by rhamnulokinase: OL239_09040.
  (Indol-3-yl)acetamide <=> Indole-3-acetate. (Indol-3-yl)acetamide + H2O <=> Indole-3-acetate + Ammonia (R03096, EC 3.5.1.4). Catalysed by amidase: OL239_00740.
  3-Oxoadipyl-CoA <=> 3-Oxoadipate. Succinyl-CoA + 3-Oxoadipate <=> Succinate + 3-Oxoadipyl-CoA (R02990, EC 2.8.3.6). Catalysed by 3-oxoadipate CoA-transferase, alpha subunit: OL239_04760.
  Nicotinate D-ribonucleoside <=> Nicotinate. Nicotinate D-ribonucleoside + Orthophosphate <=> Nicotinate + alpha-D-Ribose 1-phosphate + H+ (R02295, EC 2.4.2.1). Catalysed by purine-nucleoside phosphorylase: OL239_14735.
  dGDP <=> dGTP. dGTP + Pyruvate <=> dGDP + Phosphoenolpyruvate (R01858, EC 2.7.1.40). Catalysed by pyruvate kinase: pyk.
  dGDP <=> dGMP. ATP + dGMP <=> ADP + dGDP (R02090, EC 2.7.4.8). Catalysed by guanylate kinase: gmk.
  dCDP <=> dCMP. ATP + dCMP <=> ADP + dCDP (R01665, EC 2.7.4.25). Catalysed by CMP/dCMP kinase: cmk.
  Links Enzyme N6-(lipoyl)lysine + 4-Methyl-2-oxopentanoate and [Dihydrolipoyllysine-residue (2-methylpropanoyl)transferase] S-(3-methylbutanoyl)dihydrolipoyllysine. 4-Methyl-2-oxopentanoate + Enzyme N6-(lipoyl)lysine <=> [Dihydrolipoyllysine-residue (2-methylpropanoyl)transferase] S-(3-methylbutanoyl)dihydrolipoyllysine + CO2 (R01702, EC 1.2.4.4). Catalysed by 2-oxoisovalerate dehydrogenase E1 component subunit alpha: pdhA.
  L-Alanine <=> L-Aspartate. L-Aspartate <=> L-Alanine + CO2 (R00397, EC 4.1.1.12). Catalysed by aspartate 4-decarboxylase: OL239_10385.
  L-Alanine <=> D-Alanine (R00401, EC 5.1.1.1). Catalysed by alanine racemase: alr (OL239_05010).
  L-Citrulline <=> L-Arginine. L-Arginine + H2O <=> L-Citrulline + Ammonia (R00552, EC 3.5.3.6). Catalysed by arginine deiminase: OL239_18985.
  4-Guanidinobutanamide <=> 4-Guanidinobutanoate. 4-Guanidinobutanamide + H2O <=> 4-Guanidinobutanoate + Ammonia (R03180, EC 3.5.1.4). Catalysed by amidase: OL239_00740.
  Indole <=> L-Tryptophan. L-Serine + Indole <=> L-Tryptophan + H2O (R00674, EC 4.2.1.20). Catalysed by tryptophan synthase alpha chain: trpA.
  O-Phospho-L-serine <=> L-Cysteine. O-Phospho-L-serine + Hydrogen sulfide <=> L-Cysteine + Orthophosphate (R07274, EC 2.5.1.47). Catalysed by cysteine synthase: cysK.
  Urea <=> HCO3-. Urea + 2 H2O <=> HCO3- + 2 Ammonia (R13420, EC 3.5.1.5). Catalysed by urease subunit gamma: OL239_15820.
  Starch <=> Dextrin. Starch <=> Dextrin + Maltose (R02112, EC 3.2.1.1, 3.2.1.133). Catalysed by cyclomaltodextrinase / maltogenic alpha-amylase / neopullulanase: OL239_10425; maltose alpha-D-glucosyltransferase / alpha-amylase: treS (OL239_18085).
  Cyclomaltodextrin <=> Maltodextrin. Cyclomaltodextrin + H2O <=> Maltodextrin (R03122, EC 3.2.1.54). Catalysed by cyclomaltodextrinase / maltogenic alpha-amylase / neopullulanase: OL239_10425.
  Maltodextrin <=> Maltose. Maltodextrin + H2O <=> Maltose (R11262, EC 3.2.1.1, 3.2.1.133). Catalysed by cyclomaltodextrinase / maltogenic alpha-amylase / neopullulanase: OL239_10425; maltose alpha-D-glucosyltransferase / alpha-amylase: treS.
  Maltose <=> D-Glucose. Maltose + H2O <=> 2 D-Glucose (R00028, EC 3.2.1.20). Catalysed by alpha-glucosidase: OL239_18035.
  Maltose <=> alpha,alpha-Trehalose (R01557, EC 5.4.99.16). Catalysed by maltose alpha-D-glucosyltransferase / alpha-amylase: treS.
  Naringenin <=> Naringenin 7-O-beta-D-glucoside. Naringenin 7-O-beta-D-glucoside + H2O <=> Naringenin + beta-D-Glucose (R13081, EC 3.2.1.21). Catalysed by beta-glucosidase: OL239_05405.
  (S)-4-Hydroxymandelonitrile <=> Dhurrin. Dhurrin + H2O <=> (S)-4-Hydroxymandelonitrile + beta-D-Glucose (R10035, EC 3.2.1.21). Catalysed by beta-glucosidase: OL239_05405.
  2-Hydroxyhepta-2,4-dienedioate <=> 2,4-Dihydroxyhept-2-enedioate. 2-Hydroxyhepta-2,4-dienedioate + H2O <=> 2,4-Dihydroxyhept-2-enedioate (R06897, EC 4.2.1.-). Catalysed by 2-oxo-hept-3-ene-1,7-dioate hydratase: hpaH (OL239_10865).
  2-Oxohept-3-enedioate <=> 2,4-Dihydroxyhept-2-enedioate. 2-Oxohept-3-enedioate + H2O <=> 2,4-Dihydroxyhept-2-enedioate (R04132, EC 4.2.1.-). Catalysed by 2-oxo-hept-3-ene-1,7-dioate hydratase: hpaH.
  L-Ribulose 5-phosphate <=> L-Ribulose. ATP + L-Ribulose <=> ADP + L-Ribulose 5-phosphate (R02439, EC 2.7.1.16). Catalysed by L-ribulokinase: araB.
  Methyl acetate <=> Acetate. Methyl acetate + H2O <=> Acetate + Methanol (R10705, EC 3.1.1.114). Catalysed by methyl acetate hydrolase: OL239_02525.
  Propanoate <=> Propanoyl-CoA. ATP + Propanoate + CoA <=> AMP + Diphosphate + Propanoyl-CoA (R00925, EC 6.2.1.1). Catalysed by acetyl-CoA synthetase: acs.
  Glycerone <=> Glycerone phosphate. Phosphoenolpyruvate + Glycerone <=> Pyruvate + Glycerone phosphate (R01012, EC 2.7.1.121). Catalysed by phosphoenolpyruvate---glycerone phosphotransferase subunit DhaL: dhaL (OL239_00565); phosphoenolpyruvate---glycerone phosphotransferase subunit DhaM: dhaM (OL239_00560).
  3,4-Dihydroxymandelaldehyde <=> 3,4-Dihydroxyphenylethyleneglycol. 3,4-Dihydroxyphenylethyleneglycol + NAD+ <=> 3,4-Dihydroxymandelaldehyde + NADH + H+ (R04880, EC 1.1.1.1). Catalysed by alcohol dehydrogenase, propanol-preferring: OL239_11950.
  sn-Glycerol 3-phosphate <=> Glycerol. ATP + Glycerol <=> ADP + sn-Glycerol 3-phosphate (R00847, EC 2.7.1.30). Catalysed by glycerol kinase: glpK (OL239_08725).
  Taurocholate <=> Cholic acid. Taurocholate + H2O <=> Cholic acid + Taurine (R02797, EC 3.5.1.24). Catalysed by choloylglycine hydrolase: bsh (OL239_16910).
  Glycocholate <=> Cholic acid. Glycocholate + H2O <=> Cholic acid + Glycine (R05835, EC 3.5.1.24). Catalysed by choloylglycine hydrolase: bsh.
  CDP-diacylglycerol <=> Phosphatidylglycerophosphate. CDP-diacylglycerol + sn-Glycerol 3-phosphate <=> CMP + Phosphatidylglycerophosphate (R01801, EC 2.7.8.5). Catalysed by CDP-diacylglycerol---glycerol-3-phosphate 3-phosphatidyltransferase: pgsA (OL239_13980).
  Cardiolipin <=> Phosphatidylglycerol. 2 Phosphatidylglycerol <=> Cardiolipin + Glycerol (R07390, EC 2.7.8.-). Catalysed by cardiolipin synthase A/B: cls (OL239_03185).
  D-Ornithine <=> D-Arginine. D-Arginine + H2O <=> D-Ornithine + Urea (R02458, EC 3.5.3.10). Catalysed by guanidinobutyrase / D-arginase: speB (OL239_17555).
  Cys-Gly <=> Glycine + L-Cysteine. Cys-Gly + H2O <=> L-Cysteine + Glycine (R00899, EC 3.4.11.2). Catalysed by aminopeptidase N: pepN (OL239_09745).
  R-S-Cysteinylglycine <=> S-Substituted L-cysteine. R-S-Cysteinylglycine + H2O <=> S-Substituted L-cysteine + Glycine (R04951, EC 3.4.11.2). Catalysed by aminopeptidase N: pepN.
  4-Hydroxy-2-oxoglutarate <=> Glyoxylate. 4-Hydroxy-2-oxoglutarate <=> Pyruvate + Glyoxylate (R00470, EC 4.1.3.42). Catalysed by 2-dehydro-3-deoxyphosphogluconate aldolase / (4S)-4-hydroxy-2-oxoglutarate aldolase: OL239_00235.
  ITP <=> IMP. ITP + H2O <=> IMP + Diphosphate (R00720, EC 3.6.1.66). Catalysed by XTP/dITP diphosphohydrolase: rdgB.
  ITP <=> IDP. ATP + IDP <=> ADP + ITP (R00722, EC 2.7.4.6). Catalysed by nucleoside-diphosphate kinase: ndk.
  Ethanol <=> Acetaldehyde. Ethanol + NAD+ <=> Acetaldehyde + NADH + H+ (R00754, EC 1.1.1.1). Catalysed by alcohol dehydrogenase, propanol-preferring: OL239_11950.
  D-Ribose <=> D-Ribose 5-phosphate. ATP + D-Ribose <=> ADP + D-Ribose 5-phosphate (R01051, EC 2.7.1.15). Catalysed by ribokinase: OL239_17415.
  D-Xylose <=> D-Xylulose (R01432, EC 5.3.1.5). Catalysed by xylose isomerase: xylA.
  Nicotinamide-beta-riboside <=> Nicotinamide. Nicotinamide-beta-riboside + Orthophosphate <=> Nicotinamide + alpha-D-Ribose 1-phosphate (R02294, EC 2.4.2.1). Catalysed by purine-nucleoside phosphorylase: OL239_14735.
  Nicotinamide D-ribonucleotide <=> NAD+. ATP + Nicotinamide D-ribonucleotide <=> Diphosphate + NAD+ (R00137, EC 2.7.7.18). Catalysed by nicotinate-nucleotide adenylyltransferase: nadD.
  L-Rhamnulose <=> L-Rhamnulose 1-phosphate. ATP + L-Rhamnulose <=> ADP + L-Rhamnulose 1-phosphate (R03014, EC 2.7.1.5). Catalysed by rhamnulokinase: OL239_09040.
  Deoxycytidine <=> Deoxyuridine. Deoxycytidine + H2O <=> Deoxyuridine + Ammonia (R02485, EC 3.5.4.5). Catalysed by cytidine deaminase: OL239_15510.
  Deoxyuridine <=> Uracil. Deoxyuridine + Orthophosphate <=> Uracil + 2-Deoxy-D-ribose 1-phosphate (R02484, EC 2.4.2.1). Catalysed by purine-nucleoside phosphorylase: OL239_14735.
  2-Deoxy-D-ribose 5-phosphate <=> D-Glyceraldehyde 3-phosphate. 2-Deoxy-D-ribose 5-phosphate <=> D-Glyceraldehyde 3-phosphate + Acetaldehyde (R01066, EC 4.1.2.4). Catalysed by deoxyribose-phosphate aldolase: deoC (OL239_14765).
  2-Deoxy-D-ribose 5-phosphate <=> Deoxyribose. 2-Deoxy-D-ribose 5-phosphate + ADP <=> Deoxyribose + ATP (R02750, EC 2.7.1.15). Catalysed by ribokinase: OL239_17415.
  3-Oxoacyl-[acyl-carrier protein] <=> (3R)-3-Hydroxyacyl-[acyl-carrier protein]. (3R)-3-Hydroxyacyl-[acyl-carrier protein] + NADP+ <=> 3-Oxoacyl-[acyl-carrier protein] + NADPH + H+ (R02767, EC 1.1.1.100). Catalysed by 3-oxoacyl-[acyl-carrier protein] reductase: OL239_06310, OL239_09075.
  UDP-N-acetylmuramoyl-L-alanine <=> UDP-N-acetylmuramoyl-L-alanyl-D-glutamate. ATP + UDP-N-acetylmuramoyl-L-alanine + D-Glutamate <=> ADP + Orthophosphate + UDP-N-acetylmuramoyl-L-alanyl-D-glutamate (R02783, EC 6.3.2.9). Catalysed by UDP-N-acetylmuramoylalanine--D-glutamate ligase: murD (OL239_13275).
  UDPMurNAc(oyl-L-Ala-D-gamma-Glu-L-Lys-D-Ala-D-Ala) <=> MurAc(oyl-L-Ala-D-gamma-Glu-L-Lys-D-Ala-D-Ala)-diphospho-undecaprenol. UDPMurNAc(oyl-L-Ala-D-gamma-Glu-L-Lys-D-Ala-D-Ala) + di-trans,poly-cis-Undecaprenyl phosphate <=> UMP + MurAc(oyl-L-Ala-D-gamma-Glu-L-Lys-D-Ala-D-Ala)-diphospho-undecaprenol (R05629, EC 2.7.8.13). Catalysed by phospho-N-acetylmuramoyl-pentapeptide-transferase: mraY.
  XTP <=> Xanthosine 5'-phosphate. XTP + H2O <=> Xanthosine 5'-phosphate + Diphosphate (R02720, EC 3.6.1.66). Catalysed by XTP/dITP diphosphohydrolase: rdgB.
  Pantetheine <=> Pantetheine 4'-phosphate. ATP + Pantetheine <=> ADP + Pantetheine 4'-phosphate (R02971, EC 2.7.1.33). Catalysed by type I pantothenate kinase: coaA.
  3-Carboxy-cis,cis-muconate <=> 3,4-Dihydroxybenzoate. 3,4-Dihydroxybenzoate + Oxygen <=> 3-Carboxy-cis,cis-muconate (R01631, EC 1.13.11.3). Catalysed by protocatechuate 3,4-dioxygenase, alpha subunit: pcaG (OL239_04735); protocatechuate 3,4-dioxygenase, beta subunit: pcaH (OL239_04730).
  2-Carboxy-2,5-dihydro-5-oxofuran-2-acetate <=> 2-Oxo-2,3-dihydrofuran-5-acetate. 2-Carboxy-2,5-dihydro-5-oxofuran-2-acetate <=> 2-Oxo-2,3-dihydrofuran-5-acetate + CO2 (R03470, EC 4.1.1.44). Catalysed by 4-carboxymuconolactone decarboxylase: pcaC (OL239_04750).
  Cyanate <=> Carbamate. Cyanate + H+ + HCO3- <=> CO2 + Carbamate (R03546, EC 4.2.1.104). Catalysed by cyanate lyase: cynS (OL239_10990).
  Carbamate <=> Carbamoyl phosphate. ATP + Carbamate <=> ADP + Carbamoyl phosphate (R01395, EC 6.3.5.5). Catalysed by carbamoyl-phosphate synthase small subunit: carA.
  D-Allose 6-phosphate <=> D-Allulose 6-phosphate (R09030, EC 5.3.1.6). Catalysed by ribose 5-phosphate isomerase B: OL239_01800.
  L-Selenocysteine <=> L-Alanine + Hydrogen selenide. L-Selenocysteine + Reduced acceptor <=> Hydrogen selenide + L-Alanine + Acceptor (R03599, EC 4.4.1.16). Catalysed by cysteine desulfurase / selenocysteine lyase: OL239_14905.
  Glutaminyl-tRNA <=> L-Glutamyl-tRNA(Gln). Glutaminyl-tRNA + L-Glutamate + Orthophosphate + ADP <=> L-Glutamyl-tRNA(Gln) + L-Glutamine + ATP + H2O (R03905, EC 6.3.5.7). Catalysed by aspartyl-tRNA(Asn)/glutamyl-tRNA(Gln) amidotransferase subunit A: gatA (OL239_14530); aspartyl-tRNA(Asn)/glutamyl-tRNA(Gln) amidotransferase subunit B: gatB (OL239_14525); aspartyl-tRNA(Asn)/glutamyl-tRNA(Gln) amidotransferase subunit C: gatC (OL239_14535).
  L-Selenocystathionine <=> Selenohomocysteine. L-Selenocystathionine + H2O <=> Selenohomocysteine + Ammonia + Pyruvate (R04941, EC 4.4.1.13). Catalysed by cysteine-S-conjugate beta-lyase: OL239_05090.
  trans-3-Chloroallyl aldehyde <=> trans-3-Chloro-2-propene-1-ol. trans-3-Chloro-2-propene-1-ol + NAD+ <=> trans-3-Chloroallyl aldehyde + NADH + H+ (R05233, EC 1.1.1.1). Catalysed by alcohol dehydrogenase, propanol-preferring: OL239_11950.
  cis-3-Chloroallyl aldehyde <=> cis-3-Chloro-2-propene-1-ol. cis-3-Chloro-2-propene-1-ol + NAD+ <=> cis-3-Chloroallyl aldehyde + NADH + H+ (R05234, EC 1.1.1.1). Catalysed by alcohol dehydrogenase, propanol-preferring: OL239_11950.
  Linamarin <=> Acetone cyanohydrin. Linamarin + H2O <=> Acetone cyanohydrin + beta-D-Glucose (R10040, EC 3.2.1.21). Catalysed by beta-glucosidase: OL239_05405.
  Propan-2-ol <=> Acetone. Propan-2-ol + NAD+ <=> Acetone + NADH + H+ (R10703, EC 1.1.1.-). Catalysed by alcohol dehydrogenase: OL239_15905.
  Daidzin <=> Daidzein. Daidzin + H2O <=> Daidzein + beta-D-Glucose (R13051, EC 3.2.1.21). Catalysed by beta-glucosidase: OL239_05405.
  Acyl-[acyl-carrier protein] + Malonyl-[acyl-carrier protein] <=> 3-Oxoacyl-[acyl-carrier protein] + CO2 + Acyl-carrier protein (R02768, EC 2.3.1.179). Catalysed by 3-oxoacyl-[acyl-carrier-protein] synthase II: fabF.

Other genes on the map
  atpB (OL239_06475): F-type H+-transporting ATPase subunit a [K02108]
  OL239_06480: F0F1 ATP synthase subunit C [K02110]
  atpA (OL239_06495): F-type H+/Na+-transporting ATPase subunit alpha [K02111; EC 7.1.2.2, 7.2.2.1]
  OL239_06510: F0F1 ATP synthase subunit epsilon [K02114]
  OL239_12590: ATP synthase subunit C [K02124]
  ctaD (OL239_08950): cytochrome c oxidase subunit I [K02274; EC 7.1.1.9]
  ctaD (OL239_18460): cytochrome c oxidase subunit I [K02274; EC 7.1.1.9]
  coxB (OL239_08945): cytochrome c oxidase subunit II [K02275; EC 7.1.1.9]
  OL239_13295: penicillin-binding protein 2 [K03587; EC 3.4.16.4]
  OL239_08975: Rieske 2Fe-2S domain-containing protein [K03890; EC 7.1.1.8]

Name of this pathway: Metabolic pathways - Arthrobacter sp. ATA002
KEGG pathway arta01100

Modules complete in this genome
  Cysteine biosynthesis, serine => cysteine (M00021)
  C10-C20 isoprenoid biosynthesis, bacteria (M00364)
  Ornithine biosynthesis, glutamate => ornithine (M00028)
  Adenine ribonucleotide biosynthesis, IMP => ADP,ATP (M00049)
  beta-Oxidation, acyl-CoA synthesis (M00086)
  Succinate dehydrogenase, prokaryotes (M00149)
  NAD biosynthesis, aspartate => quinolinate => NAD (M00115)
  Proline biosynthesis, glutamate => proline (M00015)
  Coenzyme A biosynthesis, pantothenate => CoA (M00120)
  Cytochrome c oxidase, prokaryotes (M00155)
  UDP-Glc biosynthesis, Glc => UDP-Glc (M00549)
  Galactose degradation, Leloir pathway, galactose => alpha-D-glucose-1P (M00632)
  UDP-Gal biosynthesis, Gal => UDP-Gal (M00554)
  Phosphate acetyltransferase-acetate kinase pathway, acetyl-CoA => acetate (M00579)
  Pyruvate oxidation, pyruvate => acetyl-CoA (M00307)
  UDP-ManNAcA biosynthesis, UDP-GlcNAc => UDP-ManNAcA (M01014)
  GDP-Man biosynthesis, Fru-6P => GDP-Man (M01000)
